# Degradation of flavonoids - Pseudoalteromonas maricaloris SCSIO 43202
KEGG pathway pfli00946
Organism: Pseudoalteromonas maricaloris SCSIO 43202 (Prokaryotes > Bacteria > other Gammaproteobacteria > Pseudoalteromonas)
Derived from the reference map by orthology, which does not show that the pathway is active here.
Class: Metabolism > Biosynthesis of other secondary metabolites

Reactions
  Daidzin => Daidzein. Daidzin + H2O <=> Daidzein + beta-D-Glucose (R13051, EC 3.2.1.21). Catalysed by beta-glucosidase: CTT31_18955; beta-glucosidase: CTT31_18965.
  Genistin => Genistein. Genistin + H2O <=> Genistein + beta-D-Glucose (R13052, EC 3.2.1.21). Catalysed by beta-glucosidase: CTT31_18955; beta-glucosidase: CTT31_18965.
  Isoquercitrin => Quercetin. Isoquercitrin + H2O <=> Quercetin + beta-D-Glucose (R13065, EC 3.2.1.21). Catalysed by beta-glucosidase: CTT31_18955; beta-glucosidase: CTT31_18965.
  Naringenin 7-O-beta-D-glucoside => Naringenin. Naringenin 7-O-beta-D-glucoside + H2O <=> Naringenin + beta-D-Glucose (R13081, EC 3.2.1.21). Catalysed by beta-glucosidase: CTT31_18955; beta-glucosidase: CTT31_18965.
